One subsystem of Path2Models BMID000000140629, a genome-scale metabolic model of Nitrosomonas sp. (strain Is79A3): 2 reactions and 5 genes.
The model assigns no subsystems; reactions are grouped by the KEGG pathway of their KEGG reaction, so a group may be only a fragment of its pathway. Arrows are two-way because the pipeline did not curate directions.

1. L-tyrosine:2-oxoglutarate aminotransferase, EC 2.6.1.1, 2.6.1.5, 2.6.1.57, 2.6.1.9
   2-oxoglutarate + L-tyrosine zwitterion ⇌ 3-(4-hydroxyphenyl)pyruvate + L-glutamate  (intracellular)
   Genes: Nit79A3_1994 or Nit79A3_1048 or Nit79A3_2835
   KEGG R00734

2. Prephenate:NAD+ oxidoreductase(decarboxylating), EC 1.3.1.12, 1.3.1.43, 1.3.1.52
   prephenate + NAD(+) ⇌ NADH(2-) + CO(2) + 3-(4-hydroxyphenyl)pyruvate  (intracellular)
   Genes: Nit79A3_2837 or MetaCyc_GH7H_2871_MONOMER
   KEGG R01728

Subsystem: Novobiocin biosynthesis